P_copri_DSM18205 (cumbof/muODE): pyruvate fermentation to butanoate
Organism: an organism or community that the file does not name
49 reactions and 8 genes.

1. Succinyl-CoA:acetyl-CoA C-acyltransferase (rxn00598_c0), EC 2.3.1.16, 2.3.1.9
   CoA + 3-Oxoadipyl-CoA => Acetyl-CoA + Succinyl-CoA  (cytosol)
   Genes: NZ_GG662010_1_112 or NZ_GG662010_1_115

2. Acetyl-CoA:acetyl-CoA C-acetyltransferase (rxn00178_c0), EC 2.3.1.16, 2.3.1.9
   2 Acetyl-CoA <=> CoA + Acetoacetyl-CoA  (cytosol)
   Genes: NZ_GG662010_1_112 or NZ_GG662010_1_115

3. (S)-3-Hydroxybutanoyl-CoA:NAD+ oxidoreductase (rxn01451_c0), EC 1.1.1.35
   NAD + (S)-3-Hydroxybutyryl-CoA <=> H+ + NADH + Acetoacetyl-CoA  (cytosol)
   Genes: NZ_GG662010_1_110

4. acetyl-CoA:propanoyl-CoA 2-C-acetyltransferase (rxn00676_c0), EC 2.3.1.16, 2.3.1.9
   Acetyl-CoA + Propionyl-CoA <=> CoA + 2-Methylacetoacetyl-CoA  (cytosol)
   Genes: NZ_GG662010_1_112 or NZ_GG662010_1_115

5. butanoyl-CoA:acetyl-CoA C-butanoyltransferase (rxn00874_c0), EC 2.3.1.16, 2.3.1.9
   Acetyl-CoA + Butyryl-CoA <=> CoA + 3-Oxohexanoyl-CoA  (cytosol)
   Genes: NZ_GG662010_1_112 or NZ_GG662010_1_115

6. (S)-Hydroxyhexanoyl-CoA:NAD+ oxidoreductase (rxn03249_c0), EC 1.1.1.35
   NAD + (S)-Hydroxyhexanoyl-CoA <=> H+ + NADH + 3-Oxohexanoyl-CoA  (cytosol)
   Genes: NZ_GG662010_1_110

7. Octanoyl-CoA:acetyl-CoA C-acyltransferase (rxn02680_c0), EC 2.3.1.16, 2.3.1.9
   Acetyl-CoA + Octanoyl-CoA <=> CoA + 3-Oxodecanoyl-CoA  (cytosol)
   Genes: NZ_GG662010_1_112 or NZ_GG662010_1_115

8. (S)-Hydroxydecanoyl-CoA:NAD+ oxidoreductase (rxn03244_c0), EC 1.1.1.35
   NAD + (S)-Hydroxydecanoyl-CoA <=> H+ + NADH + 3-Oxodecanoyl-CoA  (cytosol)
   Genes: NZ_GG662010_1_110

9. myristoyl-CoA:acetylCoA C-myristoyltransferase (rxn02804_c0), EC 2.3.1.16, 2.3.1.9
   Acetyl-CoA + Myristoyl-CoA <=> CoA + 3-Oxopalmitoyl-CoA  (cytosol)
   Genes: NZ_GG662010_1_112 or NZ_GG662010_1_115

10. (S)-3-Hydroxyhexadecanoyl-CoA:NAD+ oxidoreductase (rxn03239_c0), EC 1.1.1.35
   NAD + (S)-3-Hydroxyhexadecanoyl-CoA <=> H+ + NADH + 3-Oxopalmitoyl-CoA  (cytosol)
   Genes: NZ_GG662010_1_110

11. Decanoyl-CoA:acetyl-CoA C-acyltransferase (rxn03243_c0), EC 2.3.1.16, 2.3.1.9
   Acetyl-CoA + Decanoyl-CoA <=> CoA + 3-Oxododecanoyl-CoA  (cytosol)
   Genes: NZ_GG662010_1_112 or NZ_GG662010_1_115

12. (S)-3-Hydroxydodecanoyl-CoA:NAD+ oxidoreductase (rxn03242_c0), EC 1.1.1.35
   NAD + (S)-3-Hydroxydodecanoyl-CoA <=> H+ + NADH + 3-Oxododecanoyl-CoA  (cytosol)
   Genes: NZ_GG662010_1_110

13. Hexanoyl-CoA:acetyl-CoA C-acyltransferase (rxn03248_c0), EC 2.3.1.16, 2.3.1.9
   Acetyl-CoA + Hexanoyl-CoA <=> CoA + 3-Oxooctanoyl-CoA  (cytosol)
   Genes: NZ_GG662010_1_112 or NZ_GG662010_1_115

14. (S)-Hydroxyoctanoyl-CoA:NAD+ oxidoreductase (rxn03246_c0), EC 1.1.1.35
   NAD + (S)-Hydroxyoctanoyl-CoA <=> H+ + NADH + 3-Oxooctanoyl-CoA  (cytosol)
   Genes: NZ_GG662010_1_110

15. rxn03796 (rxn03796_c0), EC 2.3.1.16, 2.3.1.9
   CoA + Benzoyl acetyl-CoA <=> H+ + Acetyl-CoA + Benzoyl-CoA  (cytosol)
   Genes: NZ_GG662010_1_112 or NZ_GG662010_1_115

16. Acyl-CoA:acetyl-CoA C-acyltransferase (rxn05831_c0), EC 2.3.1.16, 2.3.1.9
   Acetyl-CoA + Acyl-CoA <=> CoA + 3-Oxoacyl-CoA  (cytosol)
   Genes: NZ_GG662010_1_112 or NZ_GG662010_1_115

17. (3S)-3-Hydroxyacyl-CoA:NAD+ oxidoreductase (rxn06037_c0), EC 1.1.1.35
   NAD + (S)-3-Hydroxyacyl-CoA <=> H+ + NADH + 3-Oxoacyl-CoA  (cytosol)
   Genes: NZ_GG662010_1_110

18. pyruvate ferredoxin oxidoreductase (rxn05938_c0), EC 1.2.7.1
   H+ + CO2 + Acetyl-CoA + 2 Reducedferredoxin <=> Pyruvate + CoA + 2 Oxidizedferredoxin  (cytosol)

19. PDH2 (rxn10951_c0), EC 1.2.7.1
   2 H+ + Pyruvate + FMN + CoA => CO2 + Acetyl-CoA + FMNH2  (cytosol)

20. Lauroyl-CoA:acetyl-CoA C-acyltransferase (rxn06510_c0), EC 2.3.1.16, 2.3.1.9
   Acetyl-CoA + Lauroyl-CoA <=> CoA + 3-Oxotetradecanoyl-CoA  (cytosol)
   Genes: NZ_GG662010_1_112 or NZ_GG662010_1_115

21. (S)-3-Hydroxytetradecanoyl-CoA:NAD+ oxidoreductase (rxn06777_c0), EC 1.1.1.35
   H+ + NADH + 3-Oxotetradecanoyl-CoA => NAD + (S)-3-Hydroxytetradecanoyl-CoA  (cytosol)
   Genes: NZ_GG662010_1_110

22. rxn07681 (rxn07681_c0), EC 2.3.1.16, 2.3.1.9
   Acetyl-CoA + OPC6-CoA <=> CoA + 3-Oxo-OPC8-CoA  (cytosol)
   Genes: NZ_GG662010_1_112 or NZ_GG662010_1_115

23. rxn07680 (rxn07680_c0), EC 1.1.1.35
   NAD + 3-Hydroxy-OPC8-CoA <=> H+ + NADH + 3-Oxo-OPC8-CoA  (cytosol)
   Genes: NZ_GG662010_1_110

24. rxn07685 (rxn07685_c0), EC 2.3.1.16, 2.3.1.9
   Acetyl-CoA + OPC4-CoA <=> CoA + 3-Oxo-OPC6-CoA  (cytosol)
   Genes: NZ_GG662010_1_112 or NZ_GG662010_1_115

25. rxn07684 (rxn07684_c0), EC 1.1.1.35
   NAD + 3-Hydroxy-OPC6-CoA <=> H+ + NADH + 3-Oxo-OPC6-CoA  (cytosol)
   Genes: NZ_GG662010_1_110

26. rxn07689 (rxn07689_c0), EC 2.3.1.16, 2.3.1.9
   Acetyl-CoA + (+)-7-Isojasmonic acid CoA <=> CoA + 3-Oxo-OPC4-CoA  (cytosol)
   Genes: NZ_GG662010_1_112 or NZ_GG662010_1_115

27. rxn07688 (rxn07688_c0), EC 1.1.1.35
   NAD + 3-Hydroxy-OPC4-CoA <=> H+ + NADH + 3-Oxo-OPC4-CoA  (cytosol)
   Genes: NZ_GG662010_1_110

28. rxn07727 (rxn07727_c0), EC 2.3.1.16, 2.3.1.9
   Acetyl-CoA + (4Z,7Z,10Z,13Z,16Z,19Z)-Docosahexaenoyl-CoA <=> CoA + (6Z,9Z,12Z,15Z,18Z,21Z)-3-Oxotetracosahexa-6,9,12,15,18,21-enoyl-CoA  (cytosol)
   Genes: NZ_GG662010_1_112 or NZ_GG662010_1_115

29. rxn07743 (rxn07743_c0), EC 2.3.1.16, 2.3.1.9
   Acetyl-CoA + (4Z,7Z,10Z,13Z,16Z)-Docosapentaenoyl-CoA <=> CoA + (6Z,9Z,12Z,15Z,18Z)-3-Oxotetracosapenta-6,9,12,15,18-enoyl-CoA  (cytosol)
   Genes: NZ_GG662010_1_112 or NZ_GG662010_1_115

30. 7-methyl-3-oxo-6-octenoyl-CoA:acetyl-CoA C-acyltransferase (rxn07880_c0), EC 2.3.1.16, 2.3.1.9
   CoA + 7-Methyl-3-oxo-6-octenoyl-CoA <=> Acetyl-CoA + 5-Methylhex-4-enoyl-CoA  (cytosol)
   Genes: NZ_GG662010_1_112 or NZ_GG662010_1_115

31. 3-methylcrotonyl-CoA:acetyl-CoA C-acyltransferase (rxn07884_c0), EC 2.3.1.16, 2.3.1.9
   CoA + 5-Methyl-3-oxo-4-hexenoyl-CoA <=> H+ + Acetyl-CoA + Dimethylacryloyl-CoA  (cytosol)
   Genes: NZ_GG662010_1_112 or NZ_GG662010_1_115

32. 2-oxobutanoate:ferredoxin 2-oxidoreductase (CoA-propionylating) (rxn05940_c0), EC 1.2.7.1
   CoA + 2-Oxobutyrate + 2 Oxidizedferredoxin => H+ + CO2 + Propionyl-CoA + 2 Reducedferredoxin  (cytosol)

33. Butyryl-CoA dehydrogenase (Etf complex) (rxn90001_c0), EC 1.3.1.109
   2 NADH + Crotonyl-CoA + 2 Oxidizedferredoxin => 2 NAD + Butyryl-CoA + 2 Reducedferredoxin  (cytosol)
   Genes: NZ_GG662010_1_107 or NZ_GG662010_1_108

34. butanoyl-CoA:phosphate butanoyltransferase (rxn00871_c0), EC 2.3.1.19
   Phosphate + Butyryl-CoA <=> CoA + Butanoylphosphate  (cytosol)
   Genes: NZ_GG662010_1_113

35. ATP:butanoate 1-phosphotransferase (rxn01236_c0), EC 2.7.2.7, 2.7.2.1, 2.7.2.15, 2.7.2.14
   ATP + Butyrate <=> ADP + Butanoylphosphate  (cytosol)
   Genes: NZ_GG662010_1_114

36. (S)-3-Hydroxybutanoyl-CoA hydro-lyase (rxn02167_c0), EC 4.2.1.150
   (S)-3-Hydroxybutyryl-CoA <=> H2O + Crotonyl-CoA  (cytosol)
   Genes: NZ_GG662010_1_111

37. (3R)-3-Hydroxybutanoyl-CoA hydro-lyase (rxn02168_c0), EC 4.2.1.150
   (R)-3-Hydroxybutanoyl-CoA <=> H2O + Crotonyl-CoA  (cytosol)
   Genes: NZ_GG662010_1_111

38. rxn03874 (rxn03874_c0), EC 4.2.1.150
   H2O + H+ + Crotonyl-CoA <=> 3-Hydroxybutanoyl-CoA  (cytosol)
   Genes: NZ_GG662010_1_111

39. ATP:branched-chain-fatty-acid 1-phosphotransferase (rxn02812_c0), EC 2.7.2.7, 2.7.2.1, 2.7.2.15, 2.7.2.14
   H+ + ATP + Isobutyrate <=> ADP + 2-Methylpropionyl phosphate  (cytosol)
   Genes: NZ_GG662010_1_114

40. 3alpha,7alpha,24-trihydroxy-5beta-cholestanoyl-CoA:NAD+ oxidoreductase (rxn03287_c0), EC 1.1.1.35
   NAD + 3alpha,7alpha,24-Trihydroxy-5beta-cholestanoyl-CoA <=> H+ + NADH + 3alpha,7alpha-Dihydroxy-5beta-24-oxocholestanoyl-CoA  (cytosol)
   Genes: NZ_GG662010_1_110

41. acetyl-CoA C-acyltransferase, putative / 3-ketoacyl-CoA thiolase, putative (rxn03288_c0), EC 2.3.1.16, 2.3.1.9
   CoA + 3alpha,7alpha-Dihydroxy-5beta-24-oxocholestanoyl-CoA => Propionyl-CoA + Chenodeoxyglycocholoyl-CoA  (cytosol)
   Genes: NZ_GG662010_1_112 or NZ_GG662010_1_115

42. 3alpha,7alpha,12alpha,24-tetrahydroxy-5beta-cholestanoyl-CoA:NAD+ oxidoreductase (rxn03289_c0), EC 1.1.1.35
   NAD + 3alpha,7alpha,12alpha,24-Tetrahydroxy-5beta-cholestanoyl-CoA <=> H+ + NADH + 3alpha,7alpha,12alpha-Trihydroxy-5beta-24-oxocholestanoyl-CoA  (cytosol)
   Genes: NZ_GG662010_1_110

43. 3alpha,7alpha,12alpha,24-tetrahydroxy-5beta-cholestanoyl-CoA:NAD+ oxidoreductase (rxn15495_c0), EC 1.1.1.35
   NAD + (24R,25R)-3alpha,7alpha,12alpha,24-Tetrahydroxy-5beta-cholestan-26- oyl-CoA <=> H+ + NADH + 3alpha,7alpha,12alpha-Trihydroxy-5beta-24-oxocholestanoyl-CoA  (cytosol)
   Genes: NZ_GG662010_1_110

44. (3S)-3-Hydroxyacyl-CoA:NAD+ oxidoreductase (rxn03860_c0), EC 1.1.1.35
   NAD + (Hydroxymethylphenyl)succinyl-CoA <=> H+ + NADH + Benzoylsuccinyl-CoA  (cytosol)
   Genes: NZ_GG662010_1_110

45. (S)-3-hydroxyacyl-CoA:NAD+ oxidoreductase (rxn04750_c0), EC 1.1.1.35
   H+ + NADH + 3-Oxoadipyl-CoA => NAD + (3S)-3-Hydroxyadipyl-CoA  (cytosol)
   Genes: NZ_GG662010_1_110

46. 3-hydroxy-5-methylhex-4-enoyl-CoA:NAD+ oxidoreductase (rxn07883_c0), EC 1.1.1.35
   NAD + 3-Hydroxy-5-methylhex-4-enoyl-CoA <=> H+ + NADH + 5-Methyl-3-oxo-4-hexenoyl-CoA  (cytosol)
   Genes: NZ_GG662010_1_110

47. 3-hydroxyacyl-CoA dehydrogenase (3-oxooctadecanoyl-CoA) (rxn08700_c0), EC 1.1.1.35
   NAD + (S)-3-Hydroxyoctadecanoyl-CoA => H+ + NADH + 3-Oxostearoyl-CoA  (cytosol)
   Genes: NZ_GG662010_1_110

48. 3-ketoacyl-CoA thiolase (rxn08767_c0), EC 2.3.1.16, 2.3.1.9
   CoA + 3-Oxostearoyl-CoA => H+ + Acetyl-CoA + Palmitoyl-CoA  (cytosol)
   Genes: NZ_GG662010_1_112 or NZ_GG662010_1_115

49. 3-Hydroxy-2-methylpropanoate:NAD+ oxidoreductase (rxn15510_c0), EC 1.1.1.35
   NAD + (2R)-3-hydroxy-2-methylpropanoate <=> H+ + NADH + (2S)-2-methyl-3-oxopropanoate  (cytosol)
   Genes: NZ_GG662010_1_110

Genes: NZ_GG662010_1_112, NZ_GG662010_1_115, NZ_GG662010_1_113, NZ_GG662010_1_114, NZ_GG662010_1_110, NZ_GG662010_1_111, NZ_GG662010_1_107, NZ_GG662010_1_108